One subsystem of The Consensus Genome-Scale Metabolic Model of Yeast (hongzhonglu/digital_cell_course), a genome-scale metabolic model of Saccharomyces cerevisiae S288C: 10 reactions and 23 genes.

reaction | equation | compartment | EC | gene rule | PMID
1,3-beta-glucan synthase | UDP-D-glucose [cytoplasm] -> (1->3)-beta-D-glucan [cell envelope] + H+ [cytoplasm] + UDP [cytoplasm] | several | 2.4.1.34 | (RHO1 and FKS1) or (RHO1 and GSC2) or (RHO1 and FKS3) | 7649185
1,6-beta-glucan synthase | UDP-D-glucose [cytoplasm] -> (1->6)-beta-D-glucan [cell envelope] + H+ [cytoplasm] + UDP [cytoplasm] | several | - | SKN1 or KRE6 | 8321211
alpha,alpha-trehalase | H2O + trehalose -> 2 D-glucose | vacuole | 3.2.1.28 | ATH1 or NTH2 | -
alpha,alpha-trehalose-phosphate synthase (UDP-forming) | D-glucose 6-phosphate + UDP-D-glucose -> alpha,alpha-trehalose 6-phosphate + H+ + UDP | cytoplasm | 2.4.1.15, 3.1.3.12 | (TPS1 and TPS2 and TSL1) or (TPS1 and TPS2 and TPS3) | 21623372
trehalose-phosphatase | alpha,alpha-trehalose 6-phosphate + H2O -> phosphate + trehalose | cytoplasm | 2.4.1.15, 3.1.3.12 | (TPS1 and TPS2 and TSL1) or (TPS1 and TPS2 and TPS3) | 21623372
alpha,alpha-trehalase | H2O + trehalose -> 2 D-glucose | cytoplasm | 3.2.1.28 | NTH1 | 8764988
exo-1,3-beta-glucan glucohydrase | (1->3)-beta-D-glucan + H2O -> D-glucose | extracellular | 3.2.1.58, 3.2.1.6 | EXG2 or BGL2 or EXG1 or DSE4 or SPR1 | 8458852
glucan 1,4-alpha-glucosidase, vacuole | glycogen + H2O -> D-glucose | vacuole | 3.2.1.3 | SGA1 | 11486014
glycogen (starch) synthase | UDP-D-glucose -> glycogen + H+ + UDP | cytoplasm | 2.4.1.11, 2.4.1.186 | (GSY1 and GLG2) or (GSY1 and GLG1) or (GLG2 and GSY2) or (GLG1 and GSY2) | 8900126
alpha-glucosidase | H2O + 6-O-alpha-D-glucopyranosyl-D-fructofuranose -> D-fructose + D-glucose | cytoplasm | 3.2.1.20 | - | -

Genes: RHO1, FKS1, GSC2, FKS3, SKN1, KRE6, ATH1, NTH2, NTH1, TPS1, TPS2, TSL1, TPS3, EXG2, BGL2, EXG1, DSE4, SPR1, SGA1, GSY1, GLG2, GLG1, GSY2

Subsystem: Starch and sucrose metabolism